Organism: Parabacteroides goldsteinii dnLKV18
Category: Metabolite Pathway / Metabolic
Propagated by homology from SMP0653536

Summary:
The metabolism of 1-Acyl-sn-glycero-3-phosphoethanolamine compounds represents a tightly coordinated sequence of biosynthetic and degradative processes that connect lipid metabolism with central carbon pathways such as glycolysis. The pathway typically begins with the formation of glycerol 3-phosphate, generated through the NADPH-dependent reduction of dihydroxyacetone phosphate (DHAP) by glycerol-3-phosphate dehydrogenase, linking the lipid pathway to glycolytic intermediates. This glycerol 3-phosphate then serves as a foundational scaffold for phospholipid biosynthesis. In the first acylation step, glycerol-3-phosphate acyltransferase transfers an acyl group from a corresponding acyl-CoA (such as lauroyl-, myristoyl-, or palmitoyl-CoA) to the sn-1 position, producing a lysophosphatidic acid (LysoPA) species. A second acyl chain, typically unsaturated, is added at the sn-2 position by 1-acylglycerol-3-phosphate O-acyltransferase, forming a fully acylated phosphatidic acid (PA). This PA is then activated by CDP-diglyceride synthetase using cytidine triphosphate (CTP) to yield CDP-diacylglycerol (CDP-DG), a key intermediate in the biosynthesis of phospholipids. Through the action of phosphatidylserine synthase, L-serine is incorporated to form phosphatidylserine (PS), which is subsequently decarboxylated by phosphatidylserine decarboxylase to produce phosphatidylethanolamine (PE). This PE can then undergo N-acylation of its ethanolamine headgroup, catalyzed by phospholipase A1, which transfers an additional acyl group (often saturated) from an acyl-CoA to form 1-Acyl-sn-glycero-3-phosphoethanolamine (N-acyl-PE). At this point, the N-acyl-PE molecule may function as a membrane-associated signaling or structural lipid. However, it can also be routed back into central metabolism. Glycerophosphoryl diester phosphodiesterase hydrolyzes the compound to yield 1-acyl-sn-glycerol 3-phosphate, ethanolamine, and a proton. The liberated ethanolamine is further catabolized by ethanolamine ammonia-lyase, which converts it into acetaldehyde and ammonia. Acetaldehyde is then oxidized by acetaldehyde dehydrogenase in the presence of NAD⁺ and Coenzyme A to form acetyl-CoA, a core metabolic intermediate that feeds directly into the TCA cycle or glycolysis via the acetyl-CoA.

Pathway: 2-Acyl-sn-glycero-3-phosphoglycerol (N-C16:0) metabolism (SMP0679955)